Lactobacillus parabuchneri strain FAM23279 (Tjmoutinho/Lactobacillus): Nicotinate and nicotinamide metabolism
Organism: Lentilactobacillus parabuchneri
11 reactions and 12 genes.
The model file names no subsystems; reactions are grouped by the subsystem or pathway that their identifiers have in BiGG, VMH, KEGG or MetaCyc, so a group may be only a fragment of its pathway.

1. N-Ribosylnicotinamide:orthophosphate ribosyltransferase (rxn01646_c), EC 2.4.2.1
   Phosphate + N-Ribosylnicotinamide <=> H+ + Nicotinamide + Ribose 1-phosphate  (cytosol)
   Genes: 152331_._31_._peg_._1662

2. Nicotinamide amidohydrolase (rxn00938_c), EC 3.5.1.19, 3.5.1.4
   H2O + Nicotinamide => NH3 + Niacin  (cytosol)
   Genes: 152331_._31_._peg_._1987

3. Nicotinate D-ribonucleoside:orthophosphate ribosyltransferase (rxn01647_c), EC 2.4.2.1
   Phosphate + Nicotinate D-ribonucleoside <=> H+ + Niacin + Ribose 1-phosphate  (cytosol)
   Genes: 152331_._31_._peg_._1662

4. Nicotinate D-ribonucleotide:diphosphate phosphoribosyltransferase (rxn01265_c), EC 2.4.2.11
   PPi + Nicotinate ribonucleotide <=> PRPP + Niacin  (cytosol)
   Genes: 152331_._31_._peg_._1847 or 152331_._31_._peg_._358

5. Nicotinate-nucleotide:pyrophosphate phosphoribosyltransferase (carboxylating) (rxn02402_c), EC 2.4.2.19
   H+ + PRPP + Quinolinate => CO2 + PPi + Nicotinate ribonucleotide  (cytosol)
   Genes: 152331_._31_._peg_._1646

6. ATP:nicotinamide-nucleotide adenylyltransferase (rxn02155_c), EC 2.7.7.1, 2.7.7.18
   ATP + Nicotinate ribonucleotide <=> PPi + Deamido-NAD  (cytosol)
   Genes: 152331_._31_._peg_._2065 or 152331_._31_._peg_._2065

7. deamido-NAD+:ammonia ligase (AMP-forming) (rxn00138_c), EC 6.3.1.5, 6.3.5.1
   ATP + NH3 + Deamido-NAD => NAD + PPi + AMP + 2 H+  (cytosol)
   Genes: 152331_._31_._peg_._1848

8. NADPH:NAD+ oxidoreductase (B-specific) (rxn00083_c), EC 1.6.1.1, 1.6.1.2, 1.6.1.3
   NAD + NADPH <=> NADH + NADP  (cytosol)
   Genes: (152331_._31_._peg_._1501 or 152331_._31_._peg_._1502) or 152331_._31_._peg_._1503

9. ATP:N-ribosylnicotinamide 5'-phosphotransferase (rxn01671_c), EC 2.7.1.22
   ATP + N-Ribosylnicotinamide <=> ADP + H+ + Nicotinamide ribonucleotide  (cytosol)
   Genes: 152331_._31_._peg_._2272

10. ATP:nicotinamide-nucleotide adenylyltransferase (rxn00105_c), EC 2.7.7.1, 2.7.7.18
   ATP + Nicotinamide ribonucleotide <=> NAD + PPi  (cytosol)
   Genes: 152331_._31_._peg_._2065

11. ATP:NAD+ 2'-phosphotransferase (rxn00077_c), EC 2.7.1.23
   ATP + NAD <=> NADP + ADP + H+  (cytosol)
   Genes: 152331_._31_._peg_._274

Genes: 152331_._31_._peg_._1646, 152331_._31_._peg_._1987, 152331_._31_._peg_._2065, 152331_._31_._peg_._1662, 152331_._31_._peg_._1501, 152331_._31_._peg_._1502, 152331_._31_._peg_._1503, 152331_._31_._peg_._1847, 152331_._31_._peg_._358, 152331_._31_._peg_._2272, 152331_._31_._peg_._274, 152331_._31_._peg_._1848